Escherichia_16 (cgj-tang/MAMBO_MCMC_run): D-Glutamine and D-glutamate metabolism
Organism: Escherichia coli 83972
4 reactions and 5 genes.
The model file names no subsystems; reactions are grouped by the subsystem or pathway that their identifiers have in BiGG, VMH, KEGG or MetaCyc, so a group may be only a fragment of its pathway.

reaction | equation | compartment | EC | gene rule | PMID
rxn02286_c0: UDP-N-acetylmuramate:L-alanine ligase (ADP-forming) | ATP + L-Alanine + UDP-MurNAc → ADP + Phosphate + H+ + UDP-N-acetylmuramoyl-L-alanine | cytosol_0 | 6.3.2.8 | fig|525281.3.peg.1176 | -
rxn02008_c0: UDP-N-acetylmuramoyl-L-alanine:D-glutamate ligase(ADP-forming) | ATP + D-Glutamate + UDP-N-acetylmuramoyl-L-alanine → ADP + Phosphate + H+ + UDP-N-acetylmuramoyl-L-alanyl-D-glutamate | cytosol_0 | 6.3.2.9 | fig|525281.3.peg.1179 | -
rxn00193_c0: glutamate racemase | L-Glutamate ⇌ D-Glutamate | cytosol_0 | 5.1.1.3 | (fig|525281.3.peg.3313) or (fig|525281.3.peg.4871) | -
rxn01157_c0: D glutamate hydro lyase cyclizing 5 oxo D proline forming | D-Glutamate ⇌ H2O + 5-Oxo-D-proline | cytosol_0 | 4.2.1.48 | fig|525281.3.peg.4368 | -

Genes: fig|525281.3.peg.4368, fig|525281.3.peg.1176, fig|525281.3.peg.1179, fig|525281.3.peg.3313, fig|525281.3.peg.4871